Biosynthesis of various plant secondary metabolites - Escherichia coli KO11FL
KEGG pathway ekf00999
Organism: Escherichia coli KO11FL (Prokaryotes > Bacteria > Enterobacteria > Escherichia)
The steps and any description are KEGG's general ones. This genome's genes are matched to them by orthology.
Class: Metabolism > Biosynthesis of other secondary metabolites

Reactions
* L-Methionine => S-Adenosyl-L-methionine. Orthophosphate + Diphosphate + S-Adenosyl-L-methionine <=> ATP + L-Methionine + H2O (R00177, EC 2.5.1.6). Catalysed by S-adenosylmethionine synthetase: metK (KO11_08040).
* cis-beta-D-Glucosyl-2-hydroxycinnamate => cis-2-Hydroxycinnamate. cis-beta-D-Glucosyl-2-hydroxycinnamate + H2O <=> cis-2-Hydroxycinnamate + D-Glucose (R04998, EC 3.2.1.21). Catalysed by beta-glucosidase: bglX (KO11_11965).
* 3-Dehydroshikimate => 3,5-Dehydroshikimate. 3-Dehydroshikimate + NADP+ <=> 3,5-Dehydroshikimate + NADPH + H+ (R12885, EC 1.1.1.25). Catalysed by shikimate dehydrogenase: aroE (KO11_06325).
